Pathway: Pyrimidine metabolism - Diaphorobacter sp. MNS-0
KEGG pathway dim00240
Organism: Diaphorobacter sp. MNS-0 (Prokaryotes > Bacteria > Betaproteobacteria > Diaphorobacter)
The steps and any description are KEGG's general ones. This genome's genes are matched to them by orthology.
Only part of this genome's gene assignments is listed here.
Class: Metabolism > Nucleotide metabolism

Pyrimidine ribonucleotide biosynthesis, UMP => UDP/UTP,CDP/CTP (module M00052, complete in this genome)
Step 1: UMP <=> UDP. ATP + UMP <=> ADP + UDP (R00158, EC 2.7.4.22). Catalysed by uridylate kinase: pyrH (K2L43_07410).
Step 2: UDP <=> UTP. ATP + UDP <=> ADP + UTP (R00156, EC 2.7.4.6). Catalysed by nucleoside-diphosphate kinase: ndk (K2L43_05960).
Step 3: UTP => CTP. ATP + UTP + Ammonia <=> ADP + Orthophosphate + CTP (R00571, EC 6.3.4.2). Catalysed by CTP synthase: K2L43_05145. Alternatively: ATP + UTP + L-Glutamine + H2O <=> ADP + Orthophosphate + CTP + L-Glutamate (R00573, EC 6.3.4.2). Catalysed by CTP synthase: K2L43_05145.
Step 4: CTP <=> CDP. ATP + CDP <=> ADP + CTP (R00570, EC 2.7.4.6). Catalysed by nucleoside-diphosphate kinase: ndk.

Pyrimidine deoxyribonucleotide biosynthesis, UDP => dTTP (module M00938, complete in this genome)
Step 1: UDP => dUDP. Reaction R02018.
Step 2: dUDP <=> dUTP. ATP + dUDP <=> ADP + dUTP (R02331, EC 2.7.4.6). Catalysed by nucleoside-diphosphate kinase: ndk.
Step 3: dUTP => dUMP. dUTP + H2O <=> dUMP + Diphosphate (R02100, EC 3.6.1.23). Catalysed by dUTP diphosphatase: dut (K2L43_05155).
Step 4: dUMP => dTMP. Reaction R02101 or R06613.
Step 5: dTMP => dTDP. ATP + dTMP <=> ADP + dTDP (R02094, EC 2.7.4.9). Catalysed by dTMP kinase: tmk (K2L43_10995).
Step 6: dTDP <=> dTTP. ATP + dTDP <=> ADP + dTTP (R02093, EC 2.7.4.6). Catalysed by nucleoside-diphosphate kinase: ndk.

Further reactions
  3-Ureidopropionate => beta-Alanine. 3-Ureidopropionate + H2O <=> beta-Alanine + CO2 + Ammonia (R00905, EC 3.5.1.6). Catalysed by beta-ureidopropionase / N-carbamoyl-L-amino-acid hydrolase: uraD (K2L43_05735).
  (R)-3-Ureidoisobutyrate => (R)-3-Amino-2-methylpropanoate. (R)-3-Ureidoisobutyrate + H2O <=> (R)-3-Amino-2-methylpropanoate + CO2 + Ammonia (R04666, EC 3.5.1.6). Catalysed by beta-ureidopropionase / N-carbamoyl-L-amino-acid hydrolase: uraD.
  L-Glutamine => Carbamoyl phosphate. 2 ATP + L-Glutamine + HCO3- + H2O <=> 2 ADP + Orthophosphate + L-Glutamate + Carbamoyl phosphate (R00575, EC 6.3.5.5). Catalysed by carbamoyl-phosphate synthase large subunit: carB (K2L43_08225); carbamoyl-phosphate synthase small subunit: carA (K2L43_08215).
  Orotate + 5-Phospho-alpha-D-ribose 1-diphosphate <=> Orotidine 5'-phosphate. Orotidine 5'-phosphate + Diphosphate <=> Orotate + 5-Phospho-alpha-D-ribose 1-diphosphate (R01870, EC 2.4.2.10). Catalysed by orotate phosphoribosyltransferase: pyrE (K2L43_01360).
  Orotidine 5'-phosphate => UMP. Orotidine 5'-phosphate <=> UMP + CO2 (R00965, EC 4.1.1.23). Catalysed by orotidine-5'-phosphate decarboxylase: pyrF (K2L43_18090).
  Uracil => UMP. UMP + Diphosphate <=> Uracil + 5-Phospho-alpha-D-ribose 1-diphosphate (R00966, EC 2.4.2.9). Catalysed by uracil phosphoribosyltransferase: upp (K2L43_10330); pyrimidine operon attenuation protein / uracil phosphoribosyltransferase: pyrR (K2L43_15450).
  UMP => Uridine. UMP + H2O <=> Uridine + Orthophosphate (R00963, EC 3.1.3.5). Catalysed by 5'-nucleotidase: K2L43_03530; 5'/3'-nucleotidase: surE (K2L43_05930).
  dUMP => dUDP. ATP + dUMP <=> ADP + dUDP (R02098, EC 2.7.4.9). Catalysed by dTMP kinase: tmk.
  dUMP => Deoxyuridine. dUMP + H2O <=> Deoxyuridine + Orthophosphate (R02102, EC 3.1.3.5). Catalysed by 5'-nucleotidase: K2L43_03530; 5'/3'-nucleotidase: surE.
  dTMP => Thymidine. dTMP + H2O <=> Thymidine + Orthophosphate (R01569, EC 3.1.3.5). Catalysed by 5'-nucleotidase: K2L43_03530; 5'/3'-nucleotidase: surE.
  dTTP => dTMP. dTTP + H2O <=> dTMP + Diphosphate (R11323, EC 3.6.1.-). Catalysed by nucleoside triphosphate pyrophosphatase: K2L43_10275.
  UTP => UMP. UTP + H2O <=> UMP + Diphosphate (R00662, EC 3.6.1.-). Catalysed by nucleoside triphosphate pyrophosphatase: K2L43_10275.
  UTP => dUTP. UTP + Formate <=> dUTP + CO2 + H2O (R11635, EC 1.1.98.6). Catalysed by ribonucleoside-triphosphate reductase (formate): K2L43_00550.
  CTP => CMP. CTP + H2O <=> CMP + Diphosphate (R00515, EC 3.6.1.-). Catalysed by nucleoside triphosphate pyrophosphatase: K2L43_10275.
  CMP => Cytidine. CMP + H2O <=> Cytidine + Orthophosphate (R00511, EC 3.1.3.5). Catalysed by 5'-nucleotidase: K2L43_03530; 5'/3'-nucleotidase: surE.
  dCDP <=> dCTP. ATP + dCDP <=> ADP + dCTP (R02326, EC 2.7.4.6). Catalysed by nucleoside-diphosphate kinase: ndk.
  dCMP => Deoxycytidine. dCMP + H2O <=> Deoxycytidine + Orthophosphate (R01664, EC 3.1.3.5). Catalysed by 5'-nucleotidase: K2L43_03530; 5'/3'-nucleotidase: surE.
  2'-Deoxy-5-hydroxymethylcytidine-5'-diphosphate => 2'-Deoxy-5-hydroxymethylcytidine-5'-triphosphate. 2'-Deoxy-5-hydroxymethylcytidine-5'-diphosphate + ATP <=> 2'-Deoxy-5-hydroxymethylcytidine-5'-triphosphate + ADP (R00139, EC 2.7.4.6). Catalysed by nucleoside-diphosphate kinase: ndk.
  dCTP => dUTP. dCTP + H2O <=> dUTP + Ammonia (R02325, EC 3.5.4.13). Catalysed by dCTP deaminase: dcd (K2L43_05805).
  CTP => dCTP. CTP + Formate <=> dCTP + CO2 + H2O (R11636, EC 1.1.98.6). Catalysed by ribonucleoside-triphosphate reductase (formate): K2L43_00550.
  3'-UMP => Uridine. 3'-UMP + H2O <=> Uridine + Orthophosphate (R01877, EC 3.1.3.6). Catalysed by 5'/3'-nucleotidase: surE.
  3'-CMP => Cytidine. 3'-CMP + H2O <=> Cytidine + Orthophosphate (R02370, EC 3.1.3.6). Catalysed by 5'/3'-nucleotidase: surE.

Modules complete in this genome
  Pyrimidine ribonucleotide biosynthesis, UMP => UDP/UTP,CDP/CTP (M00052)
  Pyrimidine deoxyribonucleotide biosynthesis, UDP => dTTP (M00938)
